Phosphatidylinositol phosphate metabolism in Homo sapiens
Subsystem of ecModel_batch (SysBioChalmers/EnzymeConstrained_humanModels), a genome-scale metabolic model of Homo sapiens. It holds 13 reactions and 9 genes.

reaction | equation | compartment | EC | gene rule | PMID
Phospholipase D (No1) | H2O [cytosol] + PI pool [cytosol] + 0.00029869 prot_O14939 [extracellular] => H+ [cytosol] + inositol [cytosol] + phosphatidate-LD-PI pool [cytosol] | several | - | PLD2 | -
Phospholipase D (No1) | H2O [endoplasmic reticulum] + PI pool [endoplasmic reticulum] + 0.00029869 prot_Q13393 [extracellular] => H+ [endoplasmic reticulum] + inositol [endoplasmic reticulum] + phosphatidate-LD-PI pool [endoplasmic reticulum] | several | - | PLD1 | -
Phosphatidylinositol-3,4-Bisphosphate 4-Phosphatase (No1) | H2O [mitochondria] + phosphatidylinositol-4,5-bisphosphate [mitochondria] + 5.0413e-07 prot_Q9NWU1 [extracellular] => Pi [mitochondria] + 1-phosphatidyl-1D-myo-inositol-5-phosphate [mitochondria] | several | - | OXSM | -
1-Phosphatidylinositol 4-Kinase (arm) | ATP + 1-phosphatidyl-1D-myo-inositol-5-phosphate => pmet_RE2972M | mitochondria | - | PI4KB or PI4KA | -
1-Phosphatidylinositol 4-Kinase (No1) | 0.00010028 prot_Q9UBF8 [extracellular] + pmet_RE2972M [mitochondria] => ADP [mitochondria] + H+ [mitochondria] + phosphatidylinositol-4,5-bisphosphate [mitochondria] | several | - | PI4KB | -
1-Phosphatidylinositol 4-Kinase (No2) | 0.00010028 prot_P42356 [extracellular] + pmet_RE2972M [mitochondria] => ADP [mitochondria] + H+ [mitochondria] + phosphatidylinositol-4,5-bisphosphate [mitochondria] | several | - | PI4KA | -
Phosphatidylinositol-3,4-Bisphosphate 4-Phosphatase (reversible) (No1) | Pi [mitochondria] + 1-phosphatidyl-1D-myo-inositol-5-phosphate [mitochondria] + 5.0413e-07 prot_Q9NWU1 [extracellular] => H2O [mitochondria] + phosphatidylinositol-4,5-bisphosphate [mitochondria] | several | - | OXSM | -
1-Phosphatidylinositol-4-Phosphate 5-Kinase (arm) | ATP + phosphatidylinositol-3,5-bisphosphate => pmet_RE1957R | endoplasmic reticulum | - | PIP4K2A or PIP4K2C or PIP4K2B | -
1-Phosphatidylinositol-4-Phosphate 5-Kinase (No1) | 0.026455 prot_P48426 [extracellular] + pmet_RE1957R [endoplasmic reticulum] => ADP [endoplasmic reticulum] + H+ [endoplasmic reticulum] + phosphatidylinositol-3,4,5-trisphosphate [endoplasmic reticulum] | several | - | PIP4K2A | -
Phosphatidylinositol-3,4,5-Trisphosphate 3-Phosphatase (No1) | H2O [endoplasmic reticulum] + phosphatidylinositol-3,4,5-trisphosphate [endoplasmic reticulum] + 0.0023148 prot_Q6XPS3 [extracellular] => phosphatidylinositol-3,5-bisphosphate [endoplasmic reticulum] + Pi [endoplasmic reticulum] | several | - | TPTE2 | -
Phosphatidylinositol-3,4,5-Trisphosphate 3-Phosphatase (reversible) (No1) | phosphatidylinositol-3,5-bisphosphate [endoplasmic reticulum] + Pi [endoplasmic reticulum] + 0.0023148 prot_Q6XPS3 [extracellular] => H2O [endoplasmic reticulum] + phosphatidylinositol-3,4,5-trisphosphate [endoplasmic reticulum] | several | - | TPTE2 | -
1-Phosphatidylinositol-4-Phosphate 5-Kinase (No2) | 0.026455 prot_Q8TBX8 [extracellular] + pmet_RE1957R [endoplasmic reticulum] => ADP [endoplasmic reticulum] + H+ [endoplasmic reticulum] + phosphatidylinositol-3,4,5-trisphosphate [endoplasmic reticulum] | several | - | PIP4K2C | -
1-Phosphatidylinositol-4-Phosphate 5-Kinase (No3) | 0.026455 prot_P78356 [extracellular] + pmet_RE1957R [endoplasmic reticulum] => ADP [endoplasmic reticulum] + H+ [endoplasmic reticulum] + phosphatidylinositol-3,4,5-trisphosphate [endoplasmic reticulum] | several | - | PIP4K2B | -

Genes: OXSM, PIP4K2A, PIP4K2C, PIP4K2B, PI4KB, PI4KA, TPTE2, PLD2, PLD1